Pathway: Metabolic pathways - Streptomyces platensis (part 3 of 9)
KEGG pathway spla01100
Organism: Streptomyces platensis (Prokaryotes > Bacteria > Actinomycetota > Streptomyces)
Projected from a reference pathway through KEGG orthologs, so not all of it need apply to this organism.
Only part of this genome's gene assignments is listed here.

Coenzyme A biosynthesis, pantothenate => CoA (module M00120, complete in this genome):
Step 3: (R)-4'-Phosphopantothenoyl-L-cysteine <=> Pantetheine 4'-phosphate. (R)-4'-Phosphopantothenoyl-L-cysteine <=> Pantetheine 4'-phosphate + CO2 (R03269, EC 4.1.1.36). Catalysed by phosphopantothenoylcysteine decarboxylase / phosphopantothenate---cysteine ligase: coaBC.
Step 4: Pantetheine 4'-phosphate <=> Dephospho-CoA. ATP + Pantetheine 4'-phosphate <=> Diphosphate + Dephospho-CoA (R03035, EC 2.7.7.3). Catalysed by pantetheine-phosphate adenylyltransferase: CP981_27730.
Step 5: Dephospho-CoA <=> CoA. ATP + Dephospho-CoA <=> ADP + CoA (R00130, EC 2.7.1.24). Catalysed by dephospho-CoA kinase: CP981_09800.

Biotin biosynthesis, pimeloyl-ACP/CoA => biotin (module M00123, complete in this genome):
Step 1: Pimeloyl-[acyl-carrier protein] <=> 8-Amino-7-oxononanoate. Pimeloyl-[acyl-carrier protein] + L-Alanine <=> 8-Amino-7-oxononanoate + Acyl-carrier protein + CO2 (R10124, EC 2.3.1.47). Catalysed by 8-amino-7-oxononanoate synthase: CP981_35380.
Step 2: New starting compound: Pimeloyl-CoA <=> 8-Amino-7-oxononanoate. Pimeloyl-CoA + L-Alanine <=> 8-Amino-7-oxononanoate + CoA + CO2 (R03210, EC 2.3.1.47). Catalysed by 8-amino-7-oxononanoate synthase: CP981_35380.
Step 3: 8-Amino-7-oxononanoate <=> 7,8-Diaminononanoate. S-Adenosyl-L-methionine + 8-Amino-7-oxononanoate <=> S-Adenosyl-4-methylthio-2-oxobutanoate + 7,8-Diaminononanoate (R03231, EC 2.6.1.62). Catalysed by adenosylmethionine---8-amino-7-oxononanoate aminotransferase: CP981_35370.
Step 4: 7,8-Diaminononanoate <=> Dethiobiotin. ATP + 7,8-Diaminononanoate + CO2 <=> ADP + Orthophosphate + Dethiobiotin (R03182, EC 6.3.3.3). Catalysed by dethiobiotin synthetase: bioD (CP981_35365).
Step 5: Dethiobiotin <=> Biotin. Dethiobiotin + Sulfur donor + 2 S-Adenosyl-L-methionine + 2 e- + 2 H+ <=> Biotin + 2 L-Methionine + 2 5'-Deoxyadenosine (R01078, EC 2.8.1.6). Catalysed by biotin synthase: bioB (CP981_35375).

Assimilatory sulfate reduction, sulfate => H2S (module M00176, complete in this genome):
Step 1: Sulfate <=> Adenylyl sulfate. ATP + Sulfate <=> Diphosphate + Adenylyl sulfate (R00529, EC 2.7.7.4). Catalysed by sulfate adenylyltransferase subunit 1: CP981_30100; sulfate adenylyltransferase subunit 2: cysD (CP981_30105).
Step 2: Adenylyl sulfate <=> 3'-Phosphoadenylyl sulfate. ATP + Adenylyl sulfate <=> ADP + 3'-Phosphoadenylyl sulfate (R00509, EC 2.7.1.25). Catalysed by adenylylsulfate kinase: cysC (CP981_30110).
Step 3: 3'-Phosphoadenylyl sulfate <=> Sulfite. Thioredoxin + 3'-Phosphoadenylyl sulfate <=> Thioredoxin disulfide + Sulfite + Adenosine 3',5'-bisphosphate (R02021, EC 1.8.4.8). Catalysed by phosphoadenosine phosphosulfate reductase: CP981_30115.
Step 4: Sulfite <=> Hydrogen sulfide. Hydrogen sulfide + 3 NADP+ + 3 H2O <=> Sulfite + 3 NADPH + 3 H+ (R00858, EC 1.8.1.2). Catalysed by sulfite reductase (NADPH) flavoprotein alpha-component: CP981_05335. Alternatively: Hydrogen sulfide + 6 Oxidized ferredoxin + 3 H2O <=> Sulfite + 6 Reduced ferredoxin + 6 H+ (R00859, EC 1.8.7.1). Catalysed by sulfite reductase (ferredoxin): CP981_30125.

GABA (gamma-Aminobutyrate) shunt (module M00027, complete in this genome):
Step 1: L-Glutamate <=> 4-Aminobutanoate. L-Glutamate <=> 4-Aminobutanoate + CO2 (R00261, EC 4.1.1.15). Catalysed by glutamate decarboxylase: CP981_21965.
Step 2: 4-Aminobutanoate <=> Succinate semialdehyde. 4-Aminobutanoate + 2-Oxoglutarate <=> Succinate semialdehyde + L-Glutamate (R01648, EC 2.6.1.19). Catalysed by 4-aminobutyrate aminotransferase: CP981_31535; 4-aminobutyrate aminotransferase / (S)-3-amino-2-methylpropionate transaminase / 5-aminovalerate transaminase: CP981_00365, gabT (CP981_28105).
Step 3: Succinate semialdehyde <=> Succinate. Succinate semialdehyde + NAD+ + H2O <=> Succinate + NADH + H+ (R00713, EC 1.2.1.16). Catalysed by succinate-semialdehyde dehydrogenase / glutarate-semialdehyde dehydrogenase: CP981_23670, CP981_32680. Alternatively: Succinate semialdehyde + NADP+ + H2O <=> Succinate + NADPH + H+ (R00714, EC 1.2.1.16, 1.2.1.79). Catalysed by succinate-semialdehyde dehydrogenase / glutarate-semialdehyde dehydrogenase: CP981_23670, CP981_32680.

Methionine degradation (module M00035, complete in this genome):
Step 1: L-Methionine <=> S-Adenosyl-L-methionine. Orthophosphate + Diphosphate + S-Adenosyl-L-methionine <=> ATP + L-Methionine + H2O (R00177, EC 2.5.1.6). Catalysed by S-adenosylmethionine synthetase: CP981_07020.
Step 2: S-Adenosyl-L-methionine <=> S-Adenosyl-L-homocysteine. S-Adenosyl-L-methionine + DNA cytosine <=> S-Adenosyl-L-homocysteine + 5-Methylcytosine in DNA (R04858, EC 2.1.1.37). Catalysed by DNA (cytosine-5)-methyltransferase 1: CP981_21590, CP981_21595.
Step 3: S-Adenosyl-L-homocysteine <=> L-Homocysteine. S-Adenosyl-L-homocysteine + H2O <=> Adenosine + L-Homocysteine (R00192, EC 3.13.2.1). Catalysed by adenosylhomocysteinase: CP981_06730, CP981_15325.
Step 4: L-Serine + L-Homocysteine <=> L-Cystathionine. L-Serine + L-Homocysteine <=> L-Cystathionine + H2O (R01290, EC 4.2.1.22). Catalysed by cystathionine beta-synthase: CP981_15665.

Adenine ribonucleotide biosynthesis, IMP => ADP,ATP (module M00049, complete in this genome):
Step 1: IMP <=> N6-(1,2-Dicarboxyethyl)-AMP. GTP + IMP + L-Aspartate <=> GDP + Orthophosphate + N6-(1,2-Dicarboxyethyl)-AMP (R01135, EC 6.3.4.4). Catalysed by adenylosuccinate synthase: CP981_18540.
Step 2: N6-(1,2-Dicarboxyethyl)-AMP <=> AMP. N6-(1,2-Dicarboxyethyl)-AMP <=> Fumarate + AMP (R01083, EC 4.3.2.2). Catalysed by adenylosuccinate lyase: CP981_35140.
Step 3: AMP <=> ADP. ATP + AMP <=> 2 ADP (R00127, EC 2.7.4.3). Catalysed by adenylate kinase: CP981_17260.
Step 4: ADP <=> ATP. ATP + NDP <=> ADP + Nucleoside triphosphate (R00331, EC 2.7.4.6). Catalysed by nucleoside-diphosphate kinase: CP981_13385.

Betaine biosynthesis, choline => betaine (module M00555, complete in this genome):
Step 1: Choline <=> Betaine aldehyde. Choline + Oxygen <=> Betaine aldehyde + Hydrogen peroxide (R01022, EC 1.1.3.17). Catalysed by choline oxidase: CP981_31980.
Step 2: Betaine aldehyde <=> Betaine. Betaine aldehyde + NAD+ + H2O <=> Betaine + NADH + 2 H+ (R02565, EC 1.2.1.8). Catalysed by betaine-aldehyde dehydrogenase: CP981_23985, CP981_28035, CP981_28070, CP981_31990. Alternatively: Betaine aldehyde + NADP+ + H2O <=> Betaine + NADPH + 2 H+ (R02566, EC 1.2.1.8). Catalysed by betaine-aldehyde dehydrogenase: CP981_23985, CP981_28035, CP981_28070, CP981_31990. Alternatively: Betaine aldehyde + Oxygen + H2O <=> Betaine + Hydrogen peroxide (R08211, EC 1.1.3.17). Catalysed by choline oxidase: CP981_31980.

Glycine cleavage system (module M00621, complete in this genome):
Step 1: Glycine + Lipoylprotein <=> [Protein]-S8-aminomethyldihydrolipoyllysine + CO2 (R03425, EC 1.4.4.2). Catalysed by glycine cleavage system P protein (glycine dehydrogenase): gcvP (CP981_04855).
Step 2: [Protein]-S8-aminomethyldihydrolipoyllysine + Tetrahydrofolate <=> Dihydrolipoylprotein + 5,10-Methylenetetrahydrofolate + Ammonia (R04125, EC 2.1.2.10). Catalysed by glycine cleavage system T protein (aminomethyltransferase): gcvT (CP981_27145).
Step 3: Dihydrolipoylprotein <=> Lipoylprotein. Dihydrolipoylprotein + NAD+ <=> Lipoylprotein + NADH + H+ (R03815, EC 1.8.1.4). Catalysed by dihydrolipoyl dehydrogenase: lpdA.
Step 4: From the substrate of step 2: Glycine + Tetrahydrofolate <=> Ammonia + 5,10-Methylenetetrahydrofolate. Glycine + Tetrahydrofolate + NAD+ <=> 5,10-Methylenetetrahydrofolate + Ammonia + CO2 + NADH + H+ (R01221, EC 1.4.1.27). Catalysed by glycine cleavage system P protein (glycine dehydrogenase): gcvP; dihydrolipoyl dehydrogenase: lpdA; glycine cleavage system T protein (aminomethyltransferase): gcvT; glycine cleavage system H protein: gcvH (CP981_27140).

Galactose degradation, Leloir pathway, galactose => alpha-D-glucose-1P (module M00632, complete in this genome):
Step 1: D-Galactose <=> alpha-D-Galactose (R10619, EC 5.1.3.3). Catalysed by aldose 1-epimerase: CP981_12365, CP981_18605.
Step 2: alpha-D-Galactose <=> alpha-D-Galactose 1-phosphate. ATP + alpha-D-Galactose <=> ADP + alpha-D-Galactose 1-phosphate (R01092, EC 2.7.1.6). Catalysed by galactokinase: galK (CP981_15925), CP981_33060.
Step 3: alpha-D-Galactose 1-phosphate + UDP-glucose <=> UDP-alpha-D-galactose + D-Glucose 1-phosphate. UDP-glucose + alpha-D-Galactose 1-phosphate <=> D-Glucose 1-phosphate + UDP-alpha-D-galactose (R00955, EC 2.7.7.12). Catalysed by UDPglucose--hexose-1-phosphate uridylyltransferase: galT (CP981_15935).
Step 4: UDP-alpha-D-galactose <=> UDP-glucose. UDP-glucose <=> UDP-alpha-D-galactose (R00291, EC 5.1.3.2). Catalysed by UDP-glucose 4-epimerase: galE (CP981_15145), galE (CP981_15930), CP981_18170.

Leucine biosynthesis, 2-oxoisovalerate => 2-oxoisocaproate (module M00432, complete in this genome):
Step 1: 3-Methyl-2-oxobutanoic acid + Acetyl-CoA <=> alpha-Isopropylmalate. alpha-Isopropylmalate + CoA <=> Acetyl-CoA + 3-Methyl-2-oxobutanoic acid + H2O (R01213, EC 2.3.3.13). Catalysed by 2-isopropylmalate synthase: leuA (CP981_12990), CP981_27520, CP981_35615.
Step 2: alpha-Isopropylmalate => (2R,3S)-3-Isopropylmalate. alpha-Isopropylmalate <=> 2-Isopropylmaleate + H2O (R03968, EC 4.2.1.33). Catalysed by 3-isopropylmalate/(R)-2-methylmalate dehydratase large subunit: CP981_02315, leuC (CP981_27645); 3-isopropylmalate/(R)-2-methylmalate dehydratase small subunit: CP981_02300, leuD (CP981_27650). Then: (2R,3S)-3-Isopropylmalate <=> 2-Isopropylmaleate + H2O (R04001, EC 4.2.1.33). Catalysed by 3-isopropylmalate/(R)-2-methylmalate dehydratase large subunit: CP981_02315, leuC; 3-isopropylmalate/(R)-2-methylmalate dehydratase small subunit: CP981_02300, leuD.
Step 3: (2R,3S)-3-Isopropylmalate <=> 4-Methyl-2-oxopentanoate. (2R,3S)-3-Isopropylmalate + NAD+ <=> (2S)-2-Isopropyl-3-oxosuccinate + NADH + H+ (R04426, EC 1.1.1.85). Catalysed by 3-isopropylmalate dehydrogenase: CP981_27470. Then: 4-Methyl-2-oxopentanoate + CO2 <=> (2S)-2-Isopropyl-3-oxosuccinate (R01652). Non-enzymatic.

Lipoic acid biosynthesis, plants and bacteria, octanoyl-ACP => dihydrolipoyl-E2/H (module M00881, complete in this genome):
Step 1: Octanoyl-[acp] <=> [Lipoyl-carrier protein E2]-N6-octanoyl-L-lysine. Octanoyl-[acp] + Lipoyl-carrier protein E2 <=> [Lipoyl-carrier protein E2]-N6-octanoyl-L-lysine + Acyl-carrier protein (R12427, EC 2.3.1.181). Catalysed by lipoyl(octanoyl) transferase: lipB (CP981_10850).
Step 2: [Lipoyl-carrier protein E2]-N6-octanoyl-L-lysine <=> Enzyme N6-(dihydrolipoyl)lysine. [Lipoyl-carrier protein E2]-N6-octanoyl-L-lysine + [Fe-S] cluster scaffold protein carrying a [4Fe-4S]2+ cluster + 2 S-Adenosyl-L-methionine + 2 Reduced [2Fe-2S] ferredoxin + 8 H+ <=> Enzyme N6-(dihydrolipoyl)lysine + [Fe-S] cluster scaffold protein + 2 Hydrogen sulfide + 4 Fe2+ + 2 L-Methionine + 2 5'-Deoxyadenosine + 2 Oxidized [2Fe-2S] ferredoxin (R12423, EC 2.8.1.8). Catalysed by lipoyl synthase: lipA (CP981_10855).
Step 3: From the substrate of step 1: Octanoyl-[acp] <=> [Glycine cleavage system H]-N6-octanoyl-L-lysine. Octanoyl-[acp] + Glycine cleavage system H <=> [Glycine cleavage system H]-N6-octanoyl-L-lysine + Acyl-carrier protein (R12428, EC 2.3.1.181). Catalysed by lipoyl(octanoyl) transferase: lipB.
Step 4: [Glycine cleavage system H]-N6-octanoyl-L-lysine <=> Dihydrolipoylprotein. [Glycine cleavage system H]-N6-octanoyl-L-lysine + [Fe-S] cluster scaffold protein carrying a [4Fe-4S]2+ cluster + 2 S-Adenosyl-L-methionine + 2 Reduced [2Fe-2S] ferredoxin + 8 H+ <=> Dihydrolipoylprotein + [Fe-S] cluster scaffold protein + 2 Hydrogen sulfide + 4 Fe2+ + 2 L-Methionine + 2 5'-Deoxyadenosine + 2 Oxidized [2Fe-2S] ferredoxin (R12424, EC 2.8.1.8). Catalysed by lipoyl synthase: lipA.

Proline metabolism (module M00972, complete in this genome):
Step 1: L-Ornithine <=> L-Glutamate 5-semialdehyde. L-Ornithine + 2-Oxoglutarate <=> L-Glutamate 5-semialdehyde + L-Glutamate (R00667, EC 2.6.1.13). Catalysed by ornithine--oxo-acid transaminase: rocD (CP981_20835), rocD (CP981_24155), rocD (CP981_30740), CP981_32460.
Step 2: L-Glutamate 5-semialdehyde <=> (S)-1-Pyrroline-5-carboxylate. L-Glutamate 5-semialdehyde <=> (S)-1-Pyrroline-5-carboxylate + H2O (R03314). Non-enzymatic.
Step 3: (S)-1-Pyrroline-5-carboxylate <=> L-Proline. L-Proline + NAD+ <=> (S)-1-Pyrroline-5-carboxylate + NADH + H+ (R01248, EC 1.5.1.2). Catalysed by pyrroline-5-carboxylate reductase: proC (CP981_22395). Alternatively: L-Proline + NADP+ <=> (S)-1-Pyrroline-5-carboxylate + NADPH + H+ (R01251, EC 1.5.1.2). Catalysed by pyrroline-5-carboxylate reductase: proC.
Step 4: L-Proline <=> (S)-1-Pyrroline-5-carboxylate. L-Proline + Quinone <=> (S)-1-Pyrroline-5-carboxylate + Hydroquinone (R01253, EC 1.5.5.2). Catalysed by proline dehydrogenase: CP981_27455.

Guanine ribonucleotide degradation, GMP => Urate (module M00959, complete in this genome):
Step 1: GMP <=> Guanosine. GMP + H2O <=> Guanosine + Orthophosphate (R01227, EC 3.1.3.5). Catalysed by 5'-nucleotidase: CP981_07505, CP981_22795; 5'-nucleotidase: CP981_14530.
Step 2: Guanosine <=> Guanine. Guanosine + Orthophosphate <=> Guanine + alpha-D-Ribose 1-phosphate (R02147, EC 2.4.2.1). Catalysed by purine-nucleoside phosphorylase: CP981_24555; purine-nucleoside/S-methyl-5'-thioadenosine phosphorylase / adenosine deaminase: pgeF.
Step 3: Guanine <=> Xanthine. Guanine + H2O <=> Xanthine + Ammonia (R01676, EC 3.5.4.3). Catalysed by guanine deaminase: CP981_05625.
Step 4: Xanthine <=> Urate. Reaction R02103 (CP981_30300, CP981_33900, CP981_36360, CP981_30295, CP981_33895, CP981_36355, CP981_30290), as in step 1 of module M00546.

Serine biosynthesis, glycerate-3P => serine (module M00020, complete in this genome):
Step 1: 3-Phospho-D-glycerate <=> 3-Phosphonooxypyruvate. 3-Phospho-D-glycerate + NAD+ <=> 3-Phosphonooxypyruvate + NADH + H+ (R01513, EC 1.1.1.95). Catalysed by D-3-phosphoglycerate dehydrogenase / 2-oxoglutarate reductase: CP981_27430.
Step 2: 3-Phosphonooxypyruvate <=> O-Phospho-L-serine. O-Phospho-L-serine + 2-Oxoglutarate <=> 3-Phosphonooxypyruvate + L-Glutamate (R04173, EC 2.6.1.52). Catalysed by phosphoserine aminotransferase: serC (CP981_23435).
Step 3: O-Phospho-L-serine <=> L-Serine. O-Phospho-L-serine + H2O <=> L-Serine + Orthophosphate (R00582, EC 3.1.3.3). Catalysed by phosphoserine phosphatase: serB (CP981_09025), CP981_19885.

C10-C20 isoprenoid biosynthesis, bacteria (module M00364, complete in this genome):
Step 1: Dimethylallyl diphosphate + Isopentenyl diphosphate <=> Geranyl diphosphate. Dimethylallyl diphosphate + Isopentenyl diphosphate <=> Diphosphate + Geranyl diphosphate (R01658, EC 2.5.1.1). Catalysed by geranylgeranyl diphosphate synthase, type I: CP981_29365, CP981_32440, CP981_36275.
Step 2: Geranyl diphosphate + Isopentenyl diphosphate <=> trans,trans-Farnesyl diphosphate. Geranyl diphosphate + Isopentenyl diphosphate <=> Diphosphate + trans,trans-Farnesyl diphosphate (R02003, EC 2.5.1.10). Catalysed by geranylgeranyl diphosphate synthase, type I: CP981_29365, CP981_32440, CP981_36275.
Step 3: trans,trans-Farnesyl diphosphate + Isopentenyl diphosphate <=> Geranylgeranyl diphosphate. trans,trans-Farnesyl diphosphate + Isopentenyl diphosphate <=> Diphosphate + Geranylgeranyl diphosphate (R02061, EC 2.5.1.29). Catalysed by geranylgeranyl diphosphate synthase, type I: CP981_29365, CP981_32440, CP981_36275.

Proline biosynthesis, glutamate => proline (module M00015, complete in this genome):
Step 1: L-Glutamate <=> L-Glutamyl 5-phosphate. ATP + L-Glutamate <=> ADP + L-Glutamyl 5-phosphate (R00239, EC 2.7.2.11). Catalysed by glutamate 5-kinase: CP981_13300.
Step 2: L-Glutamyl 5-phosphate <=> L-Glutamate 5-semialdehyde. L-Glutamate 5-semialdehyde + Orthophosphate + NADP+ <=> L-Glutamyl 5-phosphate + NADPH + H+ (R03313, EC 1.2.1.41). Catalysed by glutamate-5-semialdehyde dehydrogenase: CP981_13290.
Step 3: L-Glutamate 5-semialdehyde <=> (S)-1-Pyrroline-5-carboxylate. L-Glutamate 5-semialdehyde <=> (S)-1-Pyrroline-5-carboxylate + H2O (R03314). Non-enzymatic.
Step 4: (S)-1-Pyrroline-5-carboxylate <=> L-Proline. Reaction R01251 (proC), as in step 3 of module M00972.

Pyruvate oxidation, pyruvate => acetyl-CoA (module M00307, complete in this genome):
Step 1: Pyruvate + Thiamin diphosphate => 2-(alpha-Hydroxyethyl)thiamine diphosphate. Pyruvate + Thiamin diphosphate <=> 2-(alpha-Hydroxyethyl)thiamine diphosphate + CO2 (R00014, EC 1.2.4.1, 2.2.1.6). Catalysed by pyruvate dehydrogenase E1 component subunit alpha: pdhA (CP981_01325); pyruvate dehydrogenase E1 component subunit beta: CP981_01330; pyruvate dehydrogenase E1 component: aceE (CP981_10810), aceE (CP981_12260); acetolactate synthase I/II/III large subunit: CP981_04305, CP981_14145, CP981_27415; acetolactate synthase I/III small subunit: ilvN.
Step 2: 2-(alpha-Hydroxyethyl)thiamine diphosphate + Enzyme N6-(lipoyl)lysine <=> [Dihydrolipoyllysine-residue acetyltransferase] S-acetyldihydrolipoyllysine + Thiamin diphosphate (R03270, EC 1.2.4.1). Catalysed by pyruvate dehydrogenase E1 component subunit alpha: pdhA; pyruvate dehydrogenase E1 component subunit beta: CP981_01330; pyruvate dehydrogenase E1 component: aceE.
Step 3: [Dihydrolipoyllysine-residue acetyltransferase] S-acetyldihydrolipoyllysine => Acetyl-CoA + Enzyme N6-(dihydrolipoyl)lysine. Acetyl-CoA + Enzyme N6-(dihydrolipoyl)lysine <=> CoA + [Dihydrolipoyllysine-residue acetyltransferase] S-acetyldihydrolipoyllysine (R02569, EC 2.3.1.12). Catalysed by pyruvate dehydrogenase E2 component (dihydrolipoyllysine-residue acetyltransferase): CP981_01335, sucB (CP981_10800).
Alternative to steps 1-3: Pyruvate <=> Acetyl-CoA. Pyruvate + CoA + NAD+ <=> Acetyl-CoA + CO2 + NADH + H+ (R00209, EC 1.2.1.104). Catalysed by pyruvate dehydrogenase E1 component subunit alpha: pdhA; pyruvate dehydrogenase E1 component subunit beta: CP981_01330; pyruvate dehydrogenase E1 component: aceE; dihydrolipoyl dehydrogenase: lpdA; pyruvate dehydrogenase E2 component (dihydrolipoyllysine-residue acetyltransferase): CP981_01335, sucB. Alternatively: 2 Reduced ferredoxin + Acetyl-CoA + CO2 + 2 H+ <=> 2 Oxidized ferredoxin + Pyruvate + CoA (R01196, EC 1.2.7.11). Catalysed by 2-oxoglutarate/2-oxoacid ferredoxin oxidoreductase subunit alpha: CP981_17700; 2-oxoglutarate/2-oxoacid ferredoxin oxidoreductase subunit beta: CP981_17705.
Step 4: Enzyme N6-(dihydrolipoyl)lysine <=> Enzyme N6-(lipoyl)lysine. Reaction R07618 (lpdA), as in step 3 of module M00011.

Phosphatidylcholine (PC) biosynthesis, PE => PC (module M00091, complete in this genome):
Step 1: Phosphatidylethanolamine <=> Phosphatidyl-N-methylethanolamine. S-Adenosyl-L-methionine + Phosphatidylethanolamine <=> S-Adenosyl-L-homocysteine + Phosphatidyl-N-methylethanolamine (R02056, EC 2.1.1.17). Catalysed by phosphatidylethanolamine/phosphatidyl-N-methylethanolamine N-methyltransferase: CP981_08305.
Step 2: Phosphatidyl-N-methylethanolamine <=> Phosphatidyl-N-dimethylethanolamine. S-Adenosyl-L-methionine + Phosphatidyl-N-methylethanolamine <=> S-Adenosyl-L-homocysteine + Phosphatidyl-N-dimethylethanolamine (R03424, EC 2.1.1.71). Catalysed by phosphatidylethanolamine/phosphatidyl-N-methylethanolamine N-methyltransferase: CP981_08305.
Step 3: Phosphatidyl-N-dimethylethanolamine <=> Phosphatidylcholine. S-Adenosyl-L-methionine + Phosphatidyl-N-dimethylethanolamine <=> S-Adenosyl-L-homocysteine + Phosphatidylcholine (R01320, EC 2.1.1.71). Catalysed by phosphatidylethanolamine/phosphatidyl-N-methylethanolamine N-methyltransferase: CP981_08305.

Phosphatidylethanolamine (PE) biosynthesis, PA => PS => PE (module M00093, complete in this genome):
Step 1: Phosphatidate <=> CDP-diacylglycerol. CTP + Phosphatidate <=> Diphosphate + CDP-diacylglycerol (R01799, EC 2.7.7.41). Catalysed by phosphatidate cytidylyltransferase: CP981_27960.
Step 2: CDP-diacylglycerol <=> Phosphatidylserine. CDP-diacylglycerol + L-Serine <=> CMP + Phosphatidylserine (R01800, EC 2.7.8.8). Catalysed by CDP-diacylglycerol---serine O-phosphatidyltransferase: pssA (CP981_31630).
Step 3: Phosphatidylserine <=> Phosphatidylethanolamine. Phosphatidylserine <=> Phosphatidylethanolamine + CO2 (R02055, EC 4.1.1.65). Catalysed by phosphatidylserine decarboxylase: CP981_31635.

GDP-Man biosynthesis, Fru-6P => GDP-Man (module M01000, complete in this genome):
Step 1: D-Fructose 6-phosphate <=> D-Mannose 6-phosphate. D-Mannose 6-phosphate <=> D-Fructose 6-phosphate (R00772, EC 5.3.1.8). Catalysed by mannose-6-phosphate isomerase: manA (CP981_15340).
Step 2: D-Mannose 6-phosphate <=> D-Mannose 1-phosphate (R01818, EC 5.4.2.8). Catalysed by phosphomannomutase: CP981_15355, CP981_24550; mannose-1-phosphate guanylyltransferase / phosphomannomutase: CP981_04910.
Step 3: D-Mannose 1-phosphate <=> GDP-mannose. GTP + D-Mannose 1-phosphate <=> Diphosphate + GDP-mannose (R00885, EC 2.7.7.13). Catalysed by mannose-1-phosphate guanylyltransferase: CP981_15405; mannose-1-phosphate guanylyltransferase / phosphomannomutase: CP981_04910.

Phosphate acetyltransferase-acetate kinase pathway, acetyl-CoA => acetate (module M00579, complete in this genome):
Step 1: Acetyl-CoA <=> Acetyl phosphate. Acetyl-CoA + Orthophosphate <=> CoA + Acetyl phosphate (R00230, EC 2.3.1.8). Catalysed by phosphate acetyltransferase: CP981_26905.
Step 2: Acetyl phosphate <=> Acetate. ATP + Acetate <=> ADP + Acetyl phosphate (R00315, EC 2.7.2.1). Catalysed by acetate kinase: CP981_26900.

GDP-L-Fuc biosynthesis, GDP-Man => GDP-L-Fuc (module M01016, complete in this genome):
Step 1: GDP-mannose <=> GDP-4-dehydro-6-deoxy-D-mannose. GDP-mannose <=> GDP-4-dehydro-6-deoxy-D-mannose + H2O (R00888, EC 4.2.1.47). Catalysed by GDPmannose 4,6-dehydratase: gmd (CP981_36090).
Step 2: GDP-4-dehydro-6-deoxy-D-mannose <=> GDP-L-fucose. GDP-L-fucose + NADP+ <=> GDP-4-dehydro-6-deoxy-D-mannose + NADPH + H+ (R05692, EC 1.1.1.271). Catalysed by GDP-L-fucose synthase: CP981_36095.

Reductive citrate cycle (Arnon-Buchanan cycle) (module M00173, partly present):
Step 1: Acetyl-CoA <=> Pyruvate. Reaction R01196 (CP981_17700, CP981_17705), as in the alternative to steps 1-3 of module M00307.
Step 2: Pyruvate <=> Phosphoenolpyruvate. ATP + Pyruvate + Orthophosphate <=> AMP + Phosphoenolpyruvate + Diphosphate (R00206, EC 2.7.9.1). Catalysed by pyruvate, orthophosphate dikinase: CP981_12800.
Step 3: Phosphoenolpyruvate <=> Oxaloacetate. Orthophosphate + Oxaloacetate <=> H2O + Phosphoenolpyruvate + CO2 (R00345, EC 4.1.1.31). Catalysed by phosphoenolpyruvate carboxylase: CP981_15885.
Alternative to steps 2-3: Pyruvate <=> Oxaloacetate. ATP + Pyruvate + HCO3- <=> ADP + Orthophosphate + Oxaloacetate (R00344, EC 6.4.1.1). Catalysed by pyruvate carboxylase: CP981_01565.
Step 4: Oxaloacetate <=> (S)-Malate. Reaction R00342 (CP981_23930), as in step 7 of module M00011.
Step 5: (S)-Malate <=> Fumarate. Reaction R01082 (CP981_25125, CP981_25105), as in step 6 of module M00011.
Step 6: Fumarate <=> Succinate. Reaction R02164 (CP981_10125, CP981_24235, CP981_25355, CP981_10130, CP981_24230, CP981_25350), as in step 5 of module M00011.
Step 7: Succinate <=> Succinyl-CoA. Reaction R00405 (sucD, CP981_23855), as in step 4 of module M00011.
Step 8: Succinyl-CoA <=> 2-Oxoglutarate. Reaction R01197 (CP981_17700, CP981_17705), as in the alternative to steps 1-2 of module M00011.
Step 9: 2-Oxoglutarate <=> Isocitrate. Reaction R00267 (CP981_06100), as in step 3 of module M00010.
Step 10: Isocitrate <=> cis-Aconitate. Reaction R01900 (CP981_01310, acnA), as in step 2 of module M00010.
Step 11: cis-Aconitate <=> Citrate. Reaction R01325 (CP981_01310, acnA), as in step 2 of module M00010.
Step 12: Citrate <=> (3S)-Citryl-CoA. Reaction R01322.
Step 13: (3S)-Citryl-CoA <=> Oxaloacetate + Acetyl-CoA. Reaction R00354.

Tetrahydrofolate biosynthesis, GTP => THF (module M00126, partly present):
Step 1: GTP <=> Formamidopyrimidine nucleoside triphosphate. GTP + H2O <=> Formamidopyrimidine nucleoside triphosphate (R00428, EC 3.5.4.16). Catalysed by GTP cyclohydrolase IA: CP981_01230, CP981_13795, folE (CP981_18795), folE (CP981_22030), CP981_29225.
Step 2: Formamidopyrimidine nucleoside triphosphate <=> 2,5-Diaminopyrimidine nucleoside triphosphate. Formamidopyrimidine nucleoside triphosphate + H2O <=> 2,5-Diaminopyrimidine nucleoside triphosphate + Formate (R05046, EC 3.5.4.16). Catalysed by GTP cyclohydrolase IA: CP981_01230, CP981_13795, folE, CP981_29225.
Step 3: 2,5-Diaminopyrimidine nucleoside triphosphate <=> 2,5-Diamino-6-(5'-triphosphoryl-3',4'-trihydroxy-2'-oxopentyl)-amino-4-oxopyrimidine (R05048, EC 3.5.4.16). Catalysed by GTP cyclohydrolase IA: CP981_01230, CP981_13795, folE, CP981_29225.
Step 4: 2,5-Diamino-6-(5'-triphosphoryl-3',4'-trihydroxy-2'-oxopentyl)-amino-4-oxopyrimidine <=> 7,8-Dihydroneopterin 3'-triphosphate. 7,8-Dihydroneopterin 3'-triphosphate + H2O <=> 2,5-Diamino-6-(5'-triphosphoryl-3',4'-trihydroxy-2'-oxopentyl)-amino-4-oxopyrimidine (R04639, EC 3.5.4.16). Catalysed by GTP cyclohydrolase IA: CP981_01230, CP981_13795, folE, CP981_29225.
Step 5: 7,8-Dihydroneopterin 3'-triphosphate <=> Dihydroneopterin phosphate. 7,8-Dihydroneopterin 3'-triphosphate + H2O <=> Dihydroneopterin phosphate + Diphosphate (R04638, EC 3.6.1.67). Catalysed by dihydroneopterin triphosphate pyrophosphohydrolase: CP981_29215.
Step 6: Dihydroneopterin phosphate <=> 7,8-Dihydroneopterin. Reaction R04621.
Alternative to steps 5-6: 7,8-Dihydroneopterin 3'-triphosphate <=> 7,8-Dihydroneopterin. 7,8-Dihydroneopterin 3'-triphosphate + 3 H2O <=> 7,8-Dihydroneopterin + 3 Orthophosphate (R04620, EC 3.1.3.1). Catalysed by alkaline phosphatase D: CP981_10250, CP981_11455, CP981_35085.
Step 7: 7,8-Dihydroneopterin <=> 6-(Hydroxymethyl)-7,8-dihydropterin. 7,8-Dihydroneopterin <=> Glycolaldehyde + 6-(Hydroxymethyl)-7,8-dihydropterin (R03504, EC 4.1.2.25). Catalysed by 7,8-dihydroneopterin aldolase/epimerase/oxygenase: folB (CP981_22055).
Step 8: 6-(Hydroxymethyl)-7,8-dihydropterin <=> 6-Hydroxymethyl-7,8-dihydropterin diphosphate. ATP + 6-(Hydroxymethyl)-7,8-dihydropterin <=> AMP + 6-Hydroxymethyl-7,8-dihydropterin diphosphate (R03503, EC 2.7.6.3). Catalysed by 2-amino-4-hydroxy-6-hydroxymethyldihydropteridine diphosphokinase: folK (CP981_22060).
Step 9: From the product of step 7: 6-(Hydroxymethyl)-7,8-dihydropterin <=> Dihydropteroate. 6-(Hydroxymethyl)-7,8-dihydropterin + 4-Aminobenzoate <=> Dihydropteroate + H2O (R03066, EC 2.5.1.15). Catalysed by dihydropteroate synthase: folP (CP981_22045), folP (CP981_25520).
Step 10: From the product of step 8: 6-Hydroxymethyl-7,8-dihydropterin diphosphate <=> Dihydropteroate. 6-Hydroxymethyl-7,8-dihydropterin diphosphate + 4-Aminobenzoate <=> Diphosphate + Dihydropteroate (R03067, EC 2.5.1.15). Catalysed by dihydropteroate synthase: folP.
Step 11: Dihydropteroate <=> Dihydrofolate. ATP + Dihydropteroate + L-Glutamate <=> ADP + Orthophosphate + Dihydrofolate (R02237, EC 6.3.2.12, 6.3.2.17). Catalysed by dihydrofolate synthase / folylpolyglutamate synthase: CP981_13395.
Step 12: Dihydrofolate <=> Tetrahydrofolate. Reaction R00936 or R00939.

Cobalamin biosynthesis, anaerobic, uroporphyrinogen III => sirohydrochlorin => cobyrinate a,c-diamide (module M00924, partly present):
Step 1: Uroporphyrinogen III <=> Precorrin 2. Reaction R03194 (cobA, CP981_18125), as in step 6 of module M00846.
Step 2: Precorrin 2 <=> Sirohydrochlorin. Reaction R03947 (cobA), as in step 7 of module M00846.
Step 3: Sirohydrochlorin <=> Cobalt-sirohydrochlorin. Sirohydrochlorin + Cobalt ion <=> Cobalt-sirohydrochlorin + 2 H+ (R05807, EC 4.99.1.3). Catalysed by sirohydrochlorin cobaltochelatase: CP981_09325.
Step 4: Cobalt-sirohydrochlorin <=> Cobalt-factor III. Cobalt-sirohydrochlorin + S-Adenosyl-L-methionine <=> Cobalt-factor III + S-Adenosyl-L-homocysteine (R05808, EC 2.1.1.151). Catalysed by precorrin-2 C20-methyltransferase / precorrin-3B C17-methyltransferase: CP981_19055.
Step 5: Cobalt-factor III <=> Cobalt-precorrin 4. Reaction R11580.
Step 6: Cobalt-precorrin 4 <=> Cobalt-precorrin 5A. Cobalt-precorrin 4 + S-Adenosyl-L-methionine <=> Cobalt-precorrin 5A + S-Adenosyl-L-homocysteine (R05810, EC 2.1.1.271). Catalysed by precorrin-4/cobalt-precorrin-4 C11-methyltransferase: cobM (CP981_19105).
Step 7: Cobalt-precorrin 5A <=> Cobalt-precorrin 5B. Reaction R07772.
Step 8: Cobalt-precorrin 5B <=> Cobalt-precorrin 6. Cobalt-precorrin 5B + S-Adenosyl-L-methionine <=> Cobalt-precorrin 6 + S-Adenosyl-L-homocysteine (R07773, EC 2.1.1.195). Catalysed by cobalt-precorrin-5B (C1)-methyltransferase: CP981_19090.
Step 9: Cobalt-precorrin 6 <=> Cobalt-dihydro-precorrin 6. Cobalt-precorrin 6 + NADH + H+ <=> Cobalt-dihydro-precorrin 6 + NAD+ (R05812, EC 1.3.1.106). Catalysed by precorrin-6A/cobalt-precorrin-6A reductase: CP981_19085.
Step 10: Cobalt-dihydro-precorrin 6 <=> Cobalt-precorrin 7. Cobalt-dihydro-precorrin 6 + S-Adenosyl-L-methionine <=> Cobalt-precorrin 7 + S-Adenosyl-L-homocysteine + CO2 (R07774, EC 2.1.1.196). Catalysed by precorrin-6B C5,15-methyltransferase / cobalt-precorrin-6B C5,C15-methyltransferase: cbiE (CP981_07450), cbiE (CP981_19110).
Step 11: Cobalt-precorrin 7 <=> Cobalt-precorrin 8. Cobalt-precorrin 7 + S-Adenosyl-L-methionine <=> Cobalt-precorrin 8 + S-Adenosyl-L-homocysteine (R07775, EC 2.1.1.289). Catalysed by precorrin-6B C5,15-methyltransferase / cobalt-precorrin-6B C5,C15-methyltransferase: cbiE.
Step 12: Cobalt-precorrin 8 <=> Cobyrinate (R05814, EC 5.4.99.60). Catalysed by precorrin-8X/cobalt-precorrin-8 methylmutase: CP981_19050.
Step 13: Cobyrinate <=> Cob(II)yrinate a,c diamide. Cobyrinate + 2 L-Glutamine + 2 ATP + 2 H2O <=> Cob(II)yrinate a,c diamide + 2 L-Glutamate + 2 ADP + 2 Orthophosphate (R05815, EC 6.3.5.11). Catalysed by cobyrinic acid a,c-diamide synthase: CP981_09315.

Cobalamin biosynthesis, aerobic, uroporphyrinogen III => precorrin 2 => cobyrinate a,c-diamide (module M00925, partly present):
Step 1: Uroporphyrinogen III <=> Precorrin 2. Reaction R03194 (cobA, CP981_18125), as in step 6 of module M00846.
Step 2: Precorrin 2 <=> Precorrin 3A. S-Adenosyl-L-methionine + Precorrin 2 <=> S-Adenosyl-L-homocysteine + Precorrin 3A + H+ (R03948, EC 2.1.1.130). Catalysed by precorrin-2 C20-methyltransferase / precorrin-3B C17-methyltransferase: CP981_19055.
Step 3: Precorrin 3A <=> Precorrin 3B. Precorrin 3A + Oxygen + NADH + H+ <=> Precorrin 3B + NAD+ + H2O (R05217, EC 1.14.13.83). Catalysed by precorrin-3B synthase: CP981_19045.
Step 4: Precorrin 3B <=> Precorrin 4. S-Adenosyl-L-methionine + Precorrin 3B <=> S-Adenosyl-L-homocysteine + Precorrin 4 (R05180, EC 2.1.1.131). Catalysed by precorrin-2 C20-methyltransferase / precorrin-3B C17-methyltransferase: CP981_19055.
Step 5: Precorrin 4 <=> Precorrin 5. S-Adenosyl-L-methionine + Precorrin 4 <=> S-Adenosyl-L-homocysteine + Precorrin 5 (R05181, EC 2.1.1.133). Catalysed by precorrin-4/cobalt-precorrin-4 C11-methyltransferase: cobM.
Step 6: Precorrin 5 <=> Precorrin 6X. Reaction R05219.
Step 7: Precorrin 6X <=> Precorrin 6Y. Precorrin 6Y + NADP+ <=> Precorrin 6X + NADPH + H+ (R05150, EC 1.3.1.54). Catalysed by precorrin-6A/cobalt-precorrin-6A reductase: CP981_19085.
Step 8: Precorrin 6Y <=> Precorrin 8X. 2 S-Adenosyl-L-methionine + Precorrin 6Y <=> 2 S-Adenosyl-L-homocysteine + Precorrin 8X + CO2 (R05149, EC 2.1.1.132). Catalysed by precorrin-6B C5,15-methyltransferase / cobalt-precorrin-6B C5,C15-methyltransferase: cbiE.
Step 9: Precorrin 8X <=> Hydrogenobyrinate (R05177, EC 5.4.99.61). Catalysed by precorrin-8X/cobalt-precorrin-8 methylmutase: CP981_19050.
Step 10: Hydrogenobyrinate <=> Hydrogenobyrinate a,c diamide. Hydrogenobyrinate + 2 L-Glutamine + 2 ATP + 2 H2O <=> Hydrogenobyrinate a,c diamide + 2 Orthophosphate + 2 L-Glutamate + 2 ADP (R05224, EC 6.3.5.9). Catalysed by cobyrinic acid a,c-diamide synthase: CP981_09315.
Step 11: Hydrogenobyrinate a,c diamide <=> Cob(II)yrinate a,c diamide. Hydrogenobyrinate a,c diamide + Cobalt ion + ATP + H2O <=> Cob(II)yrinate a,c diamide + Orthophosphate + ADP + H+ (R05227, EC 6.6.1.2). Catalysed by cobaltochelatase CobN: cobN (CP981_19040).

Methionine biosynthesis, aspartate => homoserine => methionine (module M00017, partly present):
Step 1: L-Aspartate <=> 4-Phospho-L-aspartate. Reaction R00480 (CP981_21080), as in step 1 of module M00016.
Step 2: 4-Phospho-L-aspartate <=> L-Aspartate 4-semialdehyde. Reaction R02291 (CP981_13530, CP981_21085), as in step 2 of module M00016.
Step 3: L-Aspartate 4-semialdehyde <=> L-Homoserine. Reaction R01773 (CP981_26550), as in step 3 of module M00018. Alternatively: Reaction R01775 (CP981_26550), as in step 3 of module M00018.
